AGORA2 Actinobacillus pleuropneumoniae serovar 2 str 4226: Galactose metabolism
Organism: Actinobacillus pleuropneumoniae serovar 2 str 4226
8 reactions and 13 genes.

reaction | equation | compartment | EC | gene rule | PMID
DDPGALA: 2-dehydro-3-deoxy-6-phosphogalactonate aldolase | 2-Dehydro-3-deoxy-D-galactonate 6-phosphate <-> Glyceraldehyde 3-phosphate + Pyruvate | cytosol | 4.1.2.21 | APP2_RS09575 or DRF63_RS05745 or WP_005601935.1 | -
KLGH: 3-Ketolactose galactohydrolase | 3-Ketolactose + H2O <-> 3-Keto-beta-D-galactose + beta D-glucose | cytosol | - | WP_005601393.1 or APP2_RS10020 | -
LACZ: b-galactosidase | H2O + Lactose -> D-Galactose + D-glucose | cytosol | 3.2.1.23 | (APP2_RS10020 or WP_005601393.1) or (WP_005601393.1 or APP2_RS10020) | -
GALK: Galactokinase | ATP + D-Galactose -> ADP + D-galactopyranose 1-phosphate + H+ | cytosol | 2.7.1.6 | APP2_RS10010 or WP_005601383.1 | -
GALT: Galactose-1-Phosphate Uridylyltransferase | D-galactopyranose 1-phosphate + H+ + UTP <-> Diphosphate + UDP-D-galactose(2-) | cytosol | 2.7.7.10, 2.7.7.64 | APP2_RS10005 or WP_005601381.1 | -
UDPG4E: UDPglucose 4-Epimerase | UDPglucose <-> UDP-D-galactose(2-) | cytosol | 5.1.3.2 | WP_005601862.1 or APP2_RS02005 | -
UGLT: UDPglucose-Hexose-1-Phosphate Uridylyltransferase | D-galactopyranose 1-phosphate + UDPglucose <-> D-Glucose 1-phosphate + UDP-D-galactose(2-) | cytosol | 2.7.7.12 | - | -
GALU: UTP-Glucose-1-Phosphate Uridylyltransferase | D-Glucose 1-phosphate + H+ + UTP <-> Diphosphate + UDPglucose | cytosol | 2.7.7.9 | WP_005600805.1 or APP2_RS10575 | -